Transport, Outer Membrane Porin in an organism or community that the file does not name
Subsystem of JX_bin_9_pep (JianfengLiu1/Biohydrogen_GEMs_iMeta), a genome-scale metabolic model of an organism or community that the file does not name. It holds 28 reactions.
The model file names no subsystems; reactions are grouped by the subsystem or pathway that their identifiers have in BiGG, VMH, KEGG or MetaCyc, so a group may be only a fragment of its pathway.

reaction | equation | compartment | EC | gene rule | PMID
CO2tex: CO2 transport via diffusion (extracellular to periplasm) | CO2 [extracellular space] ⇌ CO2 [periplasm] | several | - | none (spontaneous) | -
H2Otex: H2O transport via diffusion (extracellular to periplasm) | H2O [extracellular space] ⇌ H2O [periplasm] | several | - | none (spontaneous) | -
MEOHtex: Methanol transport via diffusion (extracellular to periplasm) | Methanol [extracellular space] ⇌ Methanol [periplasm] | several | - | none (spontaneous) | -
NH4tex: Ammonia transport via diffusion (extracellular to periplasm) | Ammonium [extracellular space] ⇌ Ammonium [periplasm] | several | - | none (spontaneous) | -
O2tex: Oxygen transport via diffusion (extracellular to periplasm) | O2 [extracellular space] ⇌ O2 [periplasm] | several | - | none (spontaneous) | -
Boundary reactions, extracellular space, both ways: 2',3'-Cyclic AMP; 2',3'-Cyclic GMP; 2',3'-Cyclic UMP; 3 CMP; L-alanine-D-glutamate-meso-2,6-diaminoheptanedioate; L-alanine-D-glutamate-meso-2,6-diaminoheptanedioate-D-alanine; Adenine; N-Acetyl-D-glucosamine(anhydrous)N-Acetylmuramic acid; Chloride; Deoxyguanosine; Deoxyinosine; Sn-Glycero-3-phosphoethanolamine; Indole; Potassium; L-alanine-L-glutamate; Lactose; Magnesium; Nitrite; L-Prolinylglycine; Sulfate; Thymidine; Xanthosine; D-Xylose.